S1SBMLmodel (Benjamin-Reyes-S/MitoCore-curation-workflow): Cytosolic misc
Organism: Homo sapiens
5 reactions and 22 genes.

1. ALATA L L-Alanine + 2-Oxoglutarate --> Pyruvate + L-Glutamate (ALATA_L), EC 2.6.1.2, 2.6.1.1, 2.6.1.5
   2-Oxoglutarate + L-Alanine <-> Pyruvate + L-Glutamate  (cytosol)
   Genes: GPT

2. NDPK1 ATP + GDP --> ADP + GTP (NDPK1), EC 2.7.4.6
   ATP + GDP <-> ADP + GTP  (cytosol)
   Genes: NME1-NME2 or NME3 or NME6 or NME7 or CMPK1 or AK1 or AK4 or AK5 or AK7 or AK8 or AK9 or NME4 or NME1 or NME2

3. FUM Fumarate + H2O --> (S)-Malate (FUM), EC 4.2.1.2
   H2O + Fumarate <-> (S)-Malate  (cytosol)
   Genes: FH

4. ME2 (S)-Malate + NADP+ --> Pyruvate + CO2 + NADPH + H+ (ME2), EC 1.1.1.40, 1.1.1.38, 1.1.1.39, 1.1.1.42
   NADP + (S)-Malate -> NADPH + Pyruvate + CO2  (cytosol)
   Genes: ME1 or RWDD2A

5. ADK1 ATP + AMP --> 2 ADP (ADK1), EC 2.7.4.3, 2.7.4.10, 2.7.4.4, 2.7.4.8
   ATP + AMP <-> 2 ADP  (cytosol)
   Genes: AK1 or AK2 or AK6 or AK7 or AK3 or AK5 or AK9 or AK4 or AK8 or TAF9

Genes: ME1, RWDD2A, GPT, NME1-NME2, NME3, NME6, NME7, CMPK1, AK1, AK4, AK5, AK7, AK8, AK9, NME4, NME1, NME2, FH, AK2, AK6, AK3, TAF9